Inositol phosphate metabolism in Escherichia coli FRIK2001
Subsystem of AGORA2 Escherichia coli FRIK2001, a genome-scale metabolic model of Escherichia coli FRIK2001, version 2.01. It holds 11 reactions and 10 genes.

1. 1-Phosphatidyl-1D-Myo-Inositol-3, 4-Bisphosphate 4-Phosphohydrolase, EC 3.1.3.66
   H2O + 1-phosphatidyl-1D-myo-inositol 3,4-bisphosphate(5-) -> 1-phosphatidyl-1D-myo-inositol 3-phosphate(3-) + phosphate  (cytosol)
   Genes: BD69_RS01410

2. Inositol-1, 4, 5-Trisphosphate 3-Kinase
   ATP + 1D-myo-inositol 1,4,5-trisphosphate(6-) -> ADP + H+ + 1D-myo-inositol 1,3,4,5-tetrakisphosphate(8-)  (cytosol)
   Genes: WP_000570541.1 or BD69_RS08055

3. Inositol-1, 3, 4, 5-Trisphosphate 5-Phosphatase
   H2O + 1D-myo-inositol 1,3,4,5-tetrakisphosphate(8-) -> 1D-myo-inositol 1,3,4-trisphosphate(6-) + phosphate  (cytosol)
   Genes: WP_000589488.1

4. Inositol-1, 4, 5-Trisphosphate 5-Phosphatase
   H2O + 1D-myo-inositol 1,4,5-trisphosphate(6-) -> (1R,2R,3R,4R,5R,6S)-2,3,5,6-tetrahydroxy-4-(phosphonatooxy)cyclohexyl phosphate + phosphate  (cytosol)
   Genes: WP_000589488.1

5. Myo-Inositol 1-Phosphatase, EC 3.1.3.25
   H2O + 1D-myo-inositol 1-phosphate(2-) -> myo-inositol + phosphate  (cytosol)
   Genes: BD69_RS20255

6. Inositol-3, 4-Bisphosphate 4-Phosphatase, EC 3.1.3.66
   H2O + 1D-myo-Inositol 3,4-bisphosphate -> 1D-myo-inositol 3-phosphate(2-) + phosphate  (cytosol)
   Genes: BD69_RS01410

7. Myo-Inositol 3-Phosphatase, EC 3.1.3.25
   H2O + 1D-myo-inositol 3-phosphate(2-) -> myo-inositol + phosphate  (cytosol)
   Genes: BD69_RS20255

8. Myo-Inositol 4-Phosphatase, EC 3.1.3.25
   H2O + 1D-myo-inositol 4-phosphate(2-) -> myo-inositol + phosphate  (cytosol)
   Genes: BD69_RS20255

9. myo-Inositol-hexakisphosphate 6-phosphohydrolase
   H2O + myo-inositol hexakisphosphate(12-) <-> myo-inositol 1,3,4,5,6-pentakisphosphate(10-) + phosphate  (cytosol)
   Genes: WP_001132955.1 or BD69_RS02280

10. Phosphatidylinositol-3,4,5-trisphosphate 3-phosphohydrolase
   H2O + 1-phosphatidyl-1D-myo-inositol 3,4,5-trisphosphate(7-) <-> phosphatidylinositol 4,5-bisphosphate + phosphate  (cytosol)
   Genes: WP_000491488.1

11. ATP:1-phosphatidyl-1D-myo-inositol-4-phosphate 5-phosphotransferase
   ATP + 1-phosphatidyl-1D-myo-inositol 4-phosphate(3-) <-> ADP + H+ + phosphatidylinositol 4,5-bisphosphate  (cytosol)
   Genes: WP_000818618.1 or WP_000193393.1

Genes: BD69_RS01410, WP_000589488.1, WP_000570541.1, BD69_RS08055, BD69_RS20255, WP_001132955.1, BD69_RS02280, WP_000491488.1, WP_000818618.1, WP_000193393.1